Pathway: DNA replication - Calothrix sp. NIES-3974
KEGG pathway cals03030
Organism: Calothrix sp. NIES-3974 (Prokaryotes > Bacteria > Cyanobacteriota > Calothrix)
Genes are placed on KEGG's reference pathway by orthology. The organism may not use every step.
Class: Genetic Information Processing > Replication and repair

A complex network of interacting proteins and enzymes is required for DNA replication. Generally, DNA replication follows a multistep enzymatic pathway. At the DNA replication fork, a DNA helicase (DnaB or MCM complex) precedes the DNA synthetic machinery and unwinds the duplex parental DNA in cooperation with the SSB or RPA. On the leading strand, replication occurs continuously in a 5 to 3 direction, whereas on the lagging strand, DNA replication occurs discontinuously by synthesis and joining of short Okazaki fragments. In prokaryotes, the leading strand replication apparatus consists of a DNA polymerase (pol III core), a sliding clamp (beta), and a clamp loader (gamma delta complex). The DNA primase (DnaG) is needed to form RNA primers. Normally, during replication of the lagging-strand DNA template, an RNA primer is removed either by an RNase H or by the 5 to 3 exonuclease activity of DNA pol I, and the DNA ligase joins the Okazaki fragments. In eukaryotes, three DNA polymerases (alpha, delta, and epsilon) have been identified. DNA primase forms a permanent complex with DNA polymerase alpha. PCNA and RFC function as a clamp and a clamp loader. FEN 1 and RNase H1 remove the RNA from the Okazaki fragments and DNA ligase I joins the DNA.

## Genes
- NIES3974_01110: DNA polymerase III alpha subunit [K02337; EC 2.7.7.7]
- NIES3974_05150: DNA polymerase III alpha subunit [K02337; EC 2.7.7.7]
- NIES3974_21670: DNA polymerase III subunit gamma/tau [K02343; EC 2.7.7.7]
- NIES3974_21380: DNA polymerase III, delta prime subunit [K02341; EC 2.7.7.7]
- NIES3974_36930: DNA polymerase III subunit delta [K02340; EC 2.7.7.7]
- NIES3974_39740: DNA polymerase IF1 subunit beta [K02338; EC 2.7.7.7]
- NIES3974_37770: DnaB helicase [K02314; EC 5.6.2.3]
- dnaG (NIES3974_35020): DNA primase [K02316; EC 2.7.7.101]
- NIES3974_15060: single-strand-binding protein [K03111]
- NIES3974_23760: ribonuclease H [K03469; EC 3.1.26.4]
- NIES3974_34170: ribonuclease HII/HIII [K03470; EC 3.1.26.4]
- ligA (NIES3974_14080): NAD-dependent DNA ligase LigA [K01972; EC 6.5.1.2]
